Cardiolipin Biosynthesis CL(16:0/16:1(11Z)/18:0/20:1(11Z)) (SMP0011636, PW012494)

Organism: Saccharomyces cerevisiae
Category: Metabolic

Summary
The biosynthesis of cardiolipin (CL) begins in the endoplasmic reticulum. Glycerone phosphate interacts with an NADPH resulting in the release of NADP and glycerol 3-phosphate. Glycerol 3-phosphate reacts with glycerol-3-phosphate O-acyltransferase resulting in the release of 1-acyl-sn-glycerol 3-phosphate (lysophosphatidic acid or LysoPA). The resulting compound reacts with an acyl-CoA via lysophosphatidate acyltransferase, resulting in the release of a phosphatidic acid (PA or 1,2-diacyl-sn-glycerol 3-phosphate). Phosphatidic acid is transported to the mitochondrial outer membrane. Once in, it gets transported into the mitochondrial inner membrane. The phosphatidic acid reacts with cytidine triphosphate through a phosphatidate cytidyltransferase resulting in the release of a CDP-diacylglycerol (CDP-DG). The resulting compound reacts with a glycerol 3-phosphate through a CDP-diacylglycerol-glycerol-3-phosphate 3-phosphatidyltransferase resulting in the release of cytidine monophosphate and phosphatidylglycerophosphate (PGP). PGP reacts with phosphatidylglycerophosphatase GEP4 resulting in the release of phosphatidylglycerol (PG). PG reacts with a CDP-DG through a cardiolipin synthase resulting in the release of CL and cytidine monophosphate. Cardiolipin remodelling begins with the removal of an acyl chain to form 1-monolysocardiolipin (1-MLCL) via the lipase Cld1p. This is followed by the enzyme Taz1p transferring an acyl chain from a phospholipid (e.g. phosphatidylcholine) to reform cardiolipin.

Reactions and transport
1. Hydrogen Ion + Glycerone phosphate + NADPH => NADP + Glycerol 3-phosphate
2. (2E)-Hexadecenoyl-CoA + Glycerol 3-phosphate => Coenzyme A + 1-palmitoylglycerol 3-phosphate; enzyme: Glycerol-3-phosphate O-acyltransferase (GPT2, SCT1)
3. Palmityl-CoA + 1-palmitoylglycerol 3-phosphate => Coenzyme A + PA(16:0/16:1(11Z)); enzyme: oleoyl-CoA: lysophosphatidate acyltransferase (LOA1, ALE1, TGL4, SLC1, TGL5)
4. Transport: PA(16:0/16:1(11Z)) [Mitochondrial Outer Membrane] => PA(16:0/16:1(11Z)) [Inner Membrane]; transporter: Ups1/Mdm35p heterodimer (UPS1, MDM35)
5. Transport: PA(16:0/16:1(11Z)) [Endoplasmic Reticulum] => PA(16:0/16:1(11Z)) [Mitochondrial Outer Membrane]; transporter: ERMES COMPLEX (MMM1, MDM12, MDM10, MDM34)
6. Cytidine triphosphate + PA(16:0/16:1(11Z)) + Hydrogen Ion => CDP-DG(16:0/16:1(11Z)) + Pyrophosphate; enzyme: Phosphatidate cytidylyltransferase (CDS1, TAM41); EC 2.7.7.41
7. CDP-DG(16:0/16:1(11Z)) + Glycerol 3-phosphate => Cytidine monophosphate + Hydrogen Ion + PGP(16:0/16:1(11Z)); enzyme: CDP-diacylglycerol--glycerol-3-phosphate 3-phosphatidyltransferase (PGS1); EC 2.7.8.5
8. Water + PGP(16:0/16:1(11Z)) => PG(16:0/16:1(11Z)) + Phosphate; enzyme: Phosphatidylglycerophosphatase GEP4, mitochondrial (GEP4); EC 3.1.3.27
9. PG(16:0/16:1(11Z)) + CDP-DG(18:0/20:1(11Z)) => Cytidine monophosphate + Hydrogen Ion + CL(16:0/16:1(11Z)/18:0/20:1(11Z)); enzyme: Cardiolipin synthase (CMP-forming) (CRD1); EC 2.7.8.41
10. CL(16:0/16:1(11Z)/18:0/20:1(11Z)) => CL(16:0/16:1(11Z)/18:0/20:1(11Z)) (the change is not specified)
11. CL(16:0/16:1(11Z)/18:0/20:1(11Z)) => 1-MLCL(0:0/16:0/16:0/16:0); enzyme: lipase Cldp1 (CENPK1137D_3078)
12. 1-MLCL(0:0/16:0/16:0/16:0) => 2-MLCL(16:0/16:0/16:0/0:0)
13. 2-MLCL(16:0/16:0/16:0/0:0) => 2-MLCL(16:0/16:0/16:0/0:0) (the change is not specified)
14. 2-MLCL(16:0/16:0/16:0/0:0) => CL(16:0/16:1(11Z)/18:0/20:1(11Z)); enzyme: transacylase Taz1p (CENPK1137D_1833)

Proteins
Glycerol-3-phosphate O-acyltransferase 2 (GPT2, P36148); Glycerol-3-phosphate O-acyltransferase 1 (SCT1, P32784); acyl-CoA:lyso-phospholipid acyltransferase (ALE1, Q08548); Probable 1-acyl-sn-glycerol-3-phosphate acyltransferase (SLC1, P33333); Lipase 4 (TGL4, P36165); Lysophosphatidic acid:oleoyl-CoA acyltransferase 1 (LOA1, Q06508); Lipase 5 (TGL5, Q12043); CDP-diacylglycerol--glycerol-3-phosphate 3-phosphatidyltransferase (PGS1, P25578); Phosphatidate cytidylyltransferase, mitochondrial (TAM41, P53230); Phosphatidylglycerophosphatase GEP4, mitochondrial (GEP4, P38812); Protein UPS1, mitochondrial (UPS1, Q05776); Mitochondrial distribution and morphology protein 34 (MDM34, P53083); Phosphatidate cytidylyltransferase (CDS1, P38221); Mitochondrial distribution and morphology protein 35 (MDM35, O60200); Maintenance of mitochondrial morphology protein 1 (MMM1, P41800); Mitochondrial distribution and morphology protein 10 (MDM10, P18409); Mitochondrial distribution and morphology protein 12 (MDM12, Q92328); Cardiolipin synthase (CMP-forming) (CRD1, Q07560); lipase Cldp1 (CENPK1137D_3078, N1P9W4); transacylase Taz1p (CENPK1137D_1833, N1NWI7)

Metabolites
(2E)-Hexadecenoyl-CoA; 1-MLCL(0:0/16:0/16:0/16:0); 1-palmitoylglycerol 3-phosphate; 2-MLCL(16:0/16:0/16:0/0:0); CDP-DG(16:0/16:1(11Z)); CDP-DG(18:0/20:1(11Z)); CL(16:0/16:1(11Z)/18:0/20:1(11Z)); Coenzyme A; Cytidine monophosphate; Cytidine triphosphate; Glycerol 3-phosphate; Glycerone phosphate; Hydrogen Ion; NADP; NADPH; PA(16:0/16:1(11Z)); PG(16:0/16:1(11Z)); PGP(16:0/16:1(11Z)); Palmityl-CoA; Phosphate; Pyrophosphate; Water

References
PMID 24184646